bin_022 (David-Lee86/min-com-choc): CMP-3-deoxy-D-manno-octulosonate biosynthesis
Organism: an organism or community that the file does not name
5 reactions and 5 genes.

- D-ribulose 5-phosphate -> aldehydo-D-arabinose 5-phosphate in the cytosol. D-Arabinose-5-phosphate ketol-isomerase, encoded by bin_022_contig16_15026_15577_-.
- aldehydo-D-arabinose 5-phosphate <-> D-arabinofuranose 5-phosphate in the cytosol. RXN-16804, no gene assigned.
- D-arabinofuranose 5-phosphate + H2O + phosphoenolpyruvate -> 3-deoxy-D-manno-octulosonate 8-phosphate + phosphate in the cytosol. 2-Dehydro-3-deoxy-D-octonate-8-phosphate, encoded by bin_022_contig102_36639_37301_+.
- 3-deoxy-D-manno-octulosonate 8-phosphate + H2O -> 3-deoxy-α-D-manno-2-octulosonate + phosphate in the cytosol. 3-Deoxy-D-manno-octulosonate-8-phosphate 8-phosphohydrolase, no gene assigned.
- 3-deoxy-α-D-manno-2-octulosonate + CTP -> CMP-3-deoxy-β-D-manno-octulosonate + diphosphate in the cytosol. CTP:3-deoxy-D-manno-octulosonate cytidylyltransferase, encoded by (bin_022_contig111_131748_132011_-) or (bin_022_contig111_131968_132216_-) or (bin_022_contig111_132210_132458_-).

Genes: bin_022_contig111_131748_132011_-, bin_022_contig111_131968_132216_-, bin_022_contig111_132210_132458_-, bin_022_contig16_15026_15577_-, bin_022_contig102_36639_37301_+